Path2Models BMID000000142722: Lipopolysaccharide biosynthesis
Organism: Escherichia coli UMNK88
20 reactions and 16 genes.
The model assigns no subsystems; reactions are grouped by the KEGG pathway of their KEGG reaction, so a group may be only a fragment of its pathway. Arrows are two-way because the pipeline did not curate directions.

- sedoheptulose 7-phosphate(2-) <=> D-glycero-beta-D-manno-heptose 7-phosphate in the intracellular. D-glycero-beta-D-manno-heptose-7-phosphate aldose-ketose-isomerase (EC 5.3.1.28), encoded by UMNK88_255.
- H(+) + D-glycero-beta-D-manno-heptose 1,7-bisphosphate + ADP <=> D-glycero-beta-D-manno-heptose 7-phosphate + ATP in the intracellular. ATP:D-glycero-beta-D-manno-heptose 7-phosphate 1-phosphotransferase (EC 2.7.1.167), encoded by UMNK88_3803.
- D-glycero-beta-D-manno-heptose 1,7-bisphosphate + H2O <=> D-glycero-beta-D-manno-heptose 1-phosphate + phosphate in the intracellular. D-glycero-beta-D-manno-heptose 1,7-bisphosphate 7-phosphohydrolase (EC 3.1.3.82), encoded by UMNK88_206.
- H(+) + D-glycero-beta-D-manno-heptose 1-phosphate + ATP <=> diphosphate(3-) + ADP-D-glycero-D-manno-heptose(2-) in the intracellular. ATP:D-glycero-beta-D-manno-heptose 1-phosphate adenylyltransferase (EC 2.7.7.70), encoded by UMNK88_3803.
- ADP-D-glycero-D-manno-heptose(2-) <=> ADP-L-glycero-beta-D-manno-heptose in the intracellular. ADP-D-glycero-D-manno-heptose 6-epimerase (EC 5.1.3.20), encoded by UMNK88_4405.
- H(+) + diphosphate(3-) + CMP-3-deoxy-D-manno-octulosonate <=> CTP(3-) + 3-deoxy-D-manno-octulosonate in the intracellular. CTP:3-deoxy-D-manno-octulosonate cytidylyltransferase (EC 2.7.7.38), encoded by UMNK88_1071.
- phosphate + 3-deoxy-D-manno-octulosonate <=> 8-phosphonato-3-deoxy-D-manno-oct-2-ulosonate(3-) + H2O in the intracellular. 3-Deoxy-D-manno-octulosonate-8-phosphate 8-phosphohydrolase (EC 3.1.3.45), encoded by UMNK88_3960.
- D-arabinose 5-phosphate + H2O + phosphoenolpyruvate <=> 8-phosphonato-3-deoxy-D-manno-oct-2-ulosonate(3-) + phosphate in the intracellular. phosphoenolpyruvate:D-arabinose-5-phosphate C-(1-carboxyvinyl)transferase (phosphate-hydrolysing, 2-carboxy-2-oxoethyl-forming) (EC 2.5.1.55, 4.1.2.16), encoded by UMNK88_1531.
- holo-[acyl-carrier protein] + Kdo2-lipid A(6-) <=> (KDO)2-(lauroyl)-lipid IVA + myristoyl-[acyl-carrier protein] in the intracellular. R05075 (EC 2.3.1.-), encoded by UMNK88_2327.
- (KDO)2-(lauroyl)-lipid IVA + holo-[acyl-carrier protein] <=> a dodecanoyl-[acp] + (KDO)2-lipid IVA in the intracellular. R05146 (EC 2.3.1.-), encoded by UMNK88_1320.
- H(+) + CMP + (KDO)2-lipid IVA <=> (KDO)-lipid IVA + CMP-3-deoxy-D-manno-octulosonate in the intracellular. CMP-3-deoxy-D-manno-oct-2-ulosonate:(KDO)-lipid IVA 3-deoxy-D-manno-oct-2-ulosonate transferase (EC 2.4.99.13), encoded by UMNK88_4417.
- H(+) + (KDO)-lipid IVA + CMP <=> lipid IVA(4-) + CMP-3-deoxy-D-manno-octulosonate in the intracellular. CMP-3-deoxy-D-manno-oct-2-ulosonate:lipid IVA 3-deoxy-D-manno-oct-2-ulosonate transferase (EC 2.4.99.12), encoded by UMNK88_4417.
- H(+) + lipid IVA(4-) + ADP <=> lipid A disaccharide + ATP in the intracellular. ATP:2,3,2',3'-tetrakis(3-hydroxytetradecanoyl)-D-glucosaminyl-beta-D-1,6-glucosaminyl-alpha-phosphate 4-O'-phosphotransferase (EC 2.7.1.130), encoded by UMNK88_1068.
- H(+) + lipid A disaccharide + UDP <=> UDP-2,3-bis(3-hydroxytetradecanoyl)-D-glucosamine(2-) + lipid X(2-) in the intracellular. UDP-2,3-bis(3-hydroxytetradecanoyl)glucosamine:2,3-bis-(3-hydroxytetradecanoyl)-alpha-D-glucosaminyl-1-phosphate 2,3-bis(3-hydroxytetradecanoyl)-glucosaminyltransferase (EC 2.4.1.182), encoded by UMNK88_187.
- 2 H(+) + lipid X(2-) + UMP(2-) <=> UDP-2,3-bis(3-hydroxytetradecanoyl)-D-glucosamine(2-) + H2O in the intracellular. UDP-2,3-bis[(3R)-3-hydroxymyristoyl]-alpha-D-glucosamine 2,3-bis[(3R)-3-hydroxymyristoyl]-beta-D-glucosaminyl 1-phosphate phosphohydrolase (EC 3.6.1.54), encoded by UMNK88_574.
- UDP-2,3-bis(3-hydroxytetradecanoyl)-D-glucosamine(2-) + holo-[acyl-carrier protein] <=> (3R)-3-Hydroxytetradecanoyl-[acyl-carrier protein] + UDP-3-O-[(3R)-3-hydroxytetradecanoyl]-D-glucosamine(1-) in the intracellular. (3R)-3-hydroxymyristoyl-[acyl-carrier protein]:UDP-3-O-[(3R)-3-hydroxymyristoyl]-alpha-D-glucosamine N-acetyltransferase (EC 2.3.1.191), encoded by UMNK88_184.
- UDP-3-O-[(3R)-3-hydroxytetradecanoyl]-N-acetyl-alpha-D-glucosamine + holo-[acyl-carrier protein] <=> (3R)-3-Hydroxytetradecanoyl-[acyl-carrier protein] + UDP-N-acetyl-alpha-D-glucosamine(2-) in the intracellular. (R)-3-Hydroxytetradecanoly-[acyl-carrier-protein]:UDP-N-acetyl-glucosamine 3-O-(3-hydroxytetradecanoyl)transferase (EC 2.3.1.129), encoded by UMNK88_186.
- H2O + UDP-3-O-[(3R)-3-hydroxytetradecanoyl]-N-acetyl-alpha-D-glucosamine <=> UDP-3-O-[(3R)-3-hydroxytetradecanoyl]-D-glucosamine(1-) + acetate in the intracellular. UDP-3-O-[(3R)-3-hydroxymyristoyl]-N-acetylglucosamine amidohydrolase (EC 3.5.1.108), encoded by UMNK88_96.
- H2O + D-glycero-alpha-D-manno-heptose 1,7-bisphosphate <=> D-glycero-alpha-D-manno-heptose 1-phosphate + phosphate in the intracellular. D-glycero-alpha-D-manno-heptose 1,7-bisphosphate 7-phosphohydrolase (EC 3.1.3.83), encoded by UMNK88_206.
- sedoheptulose 7-phosphate(2-) <=> D-glycero-alpha-D-manno-heptose 7-phosphate in the intracellular. D-glycero-alpha-D-manno-heptose 7-phosphate aldose-ketose-isomerase (EC 5.3.1.28), encoded by UMNK88_255.

Genes: UMNK88_1071, UMNK88_3960, UMNK88_1068, UMNK88_187, UMNK88_255, UMNK88_206, UMNK88_3803, UMNK88_1320, UMNK88_2327, UMNK88_4417, UMNK88_4405, UMNK88_574, UMNK88_1531, UMNK88_184, UMNK88_96, UMNK88_186